One subsystem of Generic genome-scale metabolic model of Homo sapiens (vttresearch/Comp2GPR), a genome-scale metabolic model of Homo sapiens: 12 reactions and 10 genes.
The model file names no subsystems; reactions are grouped by the subsystem or pathway that their identifiers have in BiGG, VMH, KEGG or MetaCyc, so a group may be only a fragment of its pathway.

reaction | equation | compartment | EC | gene rule | PMID
D-Glucuronolactone:NAD+ Oxidoreductase, Mitochondrial | D-glucurono-6,3-lactone + 2 H2O + NAD+ -> D-glucarate + 3 H+ + NADH | mitochondria | 1.2.1.88 | ALDH2 or ALDH1B1 or ALDH4A1 | 3779687
D-glucurono-6,3-lactone hydrolysis | D-glucurono-6,3-lactone + H2O <-> glucuronate + H+ | endoplasmic reticulum | - | - | -
L-Gulono-1,4-lactone lactonohydrolase | H2O + L-gulono-1,4-lactone <-> H+ + L-gulonate | endoplasmic reticulum | 3.1.1.17 | RGN | -
D-glucurono-6,3-lactone reduction | D-glucurono-6,3-lactone + H+ + NADPH <-> L-gulono-1,4-lactone + NADP+ | cytosol | - | - | -
D-Glucuronolactone:NAD+ oxidoreductase | D-glucurono-6,3-lactone + 2 H2O + NAD+ -> D-glucarate + 3 H+ + NADH | cytosol | 1.2.1.3 | ALDH3A2 or ALDH2 or ALDH1B1 or ALDH9A1 or ALDH7A1 | -
D-Arginine:oxygen oxidoreductase (deaminating) | D-arginine + FAD + H2O -> 5-guanidino-2-oxopentanoate + FADH2 + H+ + NH3 | peroxisome | 1.4.3.3 | DAO | -
glutaredoxin (dehydroascorbic acid) | dehydroascorbic acid + H+ + NADPH -> ascorbate + NADP+ | cytosol | - | GLRX2 or GLRX | -
ascorbate to dehydroascorbic acid conversion | ascorbate + 2 H+ + 2 O2- -> dehydroascorbic acid + 2 H2O2 | cytosol | - | - | -
glutathione:dehydroascorbate oxidoreductase | dehydroascorbic acid + 2 GSH -> ascorbate + GSSG | cytosol | - | - | -
L-Dehydroascorbate lactonohydrolase | dehydroascorbic acid + H2O -> 2,3-diketo-L-gulonate | cytosol | - | - | -
2,3-diketo-L-gulonate decarboxylation | 2,3-diketo-L-gulonate + H2O -> CO2 + L-lyxonate | cytosol | - | - | -
2,3-diketo-L-gulonate decarboxylation | 2,3-diketo-L-gulonate + H2O -> CO2 + L-xylonate | cytosol | - | - | -

Subsystem: Ascorbate and aldarate metabolism